One subsystem of AGORA2 Actinobacillus pleuropneumoniae serovar 10 str D13039, a genome-scale metabolic model of Actinobacillus pleuropneumoniae serovar 10 str D13039, version 2.01: 18 reactions and 24 genes.

1. O3-acetyl-L-serine:pyrazole 1-(2-amino-2-carboxyethyl)transferase
   O-Acetyl-L-serine + Pyrazole <=> Acetate + beta-Pyrazol-1-ylalanine + H+  (cytosol)
   Genes: WP_005613149.1

2. L-2-amino-3-oxobutanoate decarboxylation (spontaneous), EC 1.1.1.381
   L-2-amino-3-oxobutanoic acid + H+ => ammonioacetone + CO2  (cytosol)
   Genes: WP_005612633.1

3. aspartate kinase, irreversible
   L-aspartate + ATP => 4-Phospho-L-aspartate + ADP  (cytosol)
   Genes: 754259.3.284.peg or 754259.3.740.peg

4. aspartate-semialdehyde dehydrogenase, EC 1.2.1.11
   L-Aspartate 4-semialdehyde + NADP+ + phosphate <=> 4-Phospho-L-aspartate + H+ + NADPH  (cytosol)
   Genes: 754259.3.1280_2.peg or 754259.3.32_2.peg

5. choline dehydrogenase, EC 1.1.1.-, 1.1.1.1
   Choline + NAD+ => betaine aldehyde + H+ + NADH  (cytosol)
   Genes: WP_005628486.1 or APPSER10_RS05125 or WP_005612049.1 or WP_012340841.1 or APPSER10_RS10155

6. glycine cleavage complex, EC 2.1.2.10
   S-Aminomethyldihydrolipoylprotein + 5,6,7,8-Tetrahydrofolate => Dihydrolipolprotein + 5,10-Methylenetetrahydrofolate + Ammonium  (cytosol)
   Genes: WP_005612516.1

7. Glycine Hydroxymethyltransferase, Reversible, EC 2.1.2.1
   L-serine + 5,6,7,8-Tetrahydrofolate <=> Glycine + H2O + 5,10-Methylenetetrahydrofolate  (cytosol)
   Genes: 754259.3.241.peg

8. glycerate dehydrogenase, EC 1.1.1.29
   H+ + 3-hydroxypyruvate + NADH <=> D-glycerate + NAD+  (cytosol)
   Genes: APPSER10_RS00100 or WP_043995030.1 or APPSER10_RS00100

9. Glycerate dehydrogenase (NADP), EC 1.1.1.79, 1.1.1.81
   H+ + 3-hydroxypyruvate + NADPH <=> D-glycerate + NADP+  (cytosol)
   Genes: APPSER10_RS00100 or APPSER10_RS00100

10. homoserine dehydrogenase (NADH), EC 1.1.1.3
   L-homoserine + NAD+ <=> L-Aspartate 4-semialdehyde + H+ + NADH  (cytosol)
   Genes: 754259.3.284_1.peg

11. homoserine dehydrogenase (NADPH), EC 1.1.1.3
   L-homoserine + NADP+ <=> L-Aspartate 4-semialdehyde + H+ + NADPH  (cytosol)
   Genes: 754259.3.284.peg

12. homoserine kinase, EC 2.7.1.39
   ATP + L-homoserine => ADP + H+ + O-phosphonato-L-homoserine(2-)  (cytosol)
   Genes: 754259.3.283_6.peg

13. Threonine Synthase, EC 4.2.3.1
   H2O + O-phosphonato-L-homoserine(2-) => phosphate + L-threonine  (cytosol)
   Genes: 754259.3.1568.peg or 754259.3.304.peg

14. L-Threonine Deaminase, EC 4.3.1.19
   L-threonine => 2-Oxobutanoate + Ammonium  (cytosol)
   Genes: 754259.3.1523_3.peg

15. O-carbamoyl-L-serine ammonia-lyase (decarboxylating; pyruvate-forming)
   H2O + H+ + O-Carbamoyl-L-serine <=> CO2 + 2 Ammonium + Pyruvate  (cytosol)
   Genes: WP_043995097.1

16. 3-Phospho-D-glycerateNAD+ 2-oxidoreductase, EC 1.1.1.95
   3-Phospho-D-glycerate + NAD+ <=> 3-phosphonatooxypyruvate(3-) + H+ + NADH  (cytosol)
   Genes: 754259.3.1520.peg

17. Phosphoserine Transaminase, EC 2.6.1.52
   3-phosphonatooxypyruvate(3-) + L-glutamate => 2-Oxoglutarate + O-Phospho-L-serine  (cytosol)
   Genes: 754259.3.732_2.peg

18. Phosphoserine Phosphatase (L-Serine), EC 3.1.3.3
   H2O + O-Phospho-L-serine => phosphate + L-serine  (cytosol)
   Genes: 754259.3.1286_4.peg

Genes: WP_005613149.1, WP_005612633.1, 754259.3.1280_2.peg, 754259.3.32_2.peg, 754259.3.284.peg, 754259.3.740.peg, WP_005628486.1, APPSER10_RS05125, WP_005612049.1, WP_012340841.1, APPSER10_RS10155, WP_005612516.1, 754259.3.241.peg, APPSER10_RS00100, WP_043995030.1, 754259.3.284_1.peg, 754259.3.283_6.peg, WP_043995097.1, 754259.3.1520.peg, 754259.3.732_2.peg, 754259.3.1286_4.peg, 754259.3.1523_3.peg, 754259.3.1568.peg, 754259.3.304.peg

Subsystem: Glycine, serine, alanine, and threonine metabolism